Pathway: Glycine, serine and threonine metabolism - Bacteroides fragilis NCTC 9343
KEGG pathway bfs00260
Organism: Bacteroides fragilis NCTC 9343 (Prokaryotes > Bacteria > Bacteroidota > Bacteroides)
Projected from a reference pathway through KEGG orthologs, so not all of it need apply to this organism.
Class: Metabolism > Amino acid metabolism

## Serine biosynthesis, glycerate-3P => serine (module M00020, complete in this genome)
Step 1: 3-Phospho-D-glycerate <=> 3-Phosphonooxypyruvate. 3-Phospho-D-glycerate + NAD+ <=> 3-Phosphonooxypyruvate + NADH + H+ (R01513, EC 1.1.1.95). Catalysed by D-3-phosphoglycerate dehydrogenase / 2-oxoglutarate reductase: serA (BF9343_1989).
Step 2: 3-Phosphonooxypyruvate <=> O-Phospho-L-serine. O-Phospho-L-serine + 2-Oxoglutarate <=> 3-Phosphonooxypyruvate + L-Glutamate (R04173, EC 2.6.1.52). Catalysed by phosphoserine aminotransferase: serC (BF9343_1988).
Step 3: O-Phospho-L-serine => L-Serine. O-Phospho-L-serine + H2O <=> L-Serine + Orthophosphate (R00582, EC 3.1.3.3). Catalysed by phosphoserine phosphatase: BF9343_2306.

## Glycine cleavage system (module M00621, complete in this genome)
Step 1: Glycine + Lipoylprotein <=> [Protein]-S8-aminomethyldihydrolipoyllysine + CO2 (R03425, EC 1.4.4.2). Catalysed by glycine cleavage system P protein (glycine dehydrogenase): BF9343_1995.
Step 2: [Protein]-S8-aminomethyldihydrolipoyllysine + Tetrahydrofolate <=> Dihydrolipoylprotein + 5,10-Methylenetetrahydrofolate + Ammonia (R04125, EC 2.1.2.10). Catalysed by glycine cleavage system T protein (aminomethyltransferase): gcvT (BF9343_1226).
Step 3: Dihydrolipoylprotein => Lipoylprotein. Dihydrolipoylprotein + NAD+ <=> Lipoylprotein + NADH + H+ (R03815, EC 1.8.1.4). Catalysed by dihydrolipoyl dehydrogenase: pdhD (BF9343_0023), lpd (BF9343_1551).
Step 4: From the substrate of step 2: Glycine + Tetrahydrofolate => Ammonia + 5,10-Methylenetetrahydrofolate. Glycine + Tetrahydrofolate + NAD+ <=> 5,10-Methylenetetrahydrofolate + Ammonia + CO2 + NADH + H+ (R01221, EC 1.4.1.27). Catalysed by glycine cleavage system P protein (glycine dehydrogenase): BF9343_1995; dihydrolipoyl dehydrogenase: pdhD, lpd; glycine cleavage system T protein (aminomethyltransferase): gcvT; glycine cleavage system H protein: BF9343_4054.

## Threonine biosynthesis, aspartate => homoserine => threonine (module M00018, partly present)
Step 1: L-Aspartate => 4-Phospho-L-aspartate. ATP + L-Aspartate <=> ADP + 4-Phospho-L-aspartate (R00480, EC 2.7.2.4). Catalysed by aspartate kinase: BF9343_0502, BF9343_2799; bifunctional aspartokinase / homoserine dehydrogenase 1: thrA (BF9343_0533).
Step 2: 4-Phospho-L-aspartate => L-Aspartate 4-semialdehyde. L-Aspartate 4-semialdehyde + Orthophosphate + NADP+ <=> 4-Phospho-L-aspartate + NADPH + H+ (R02291, EC 1.2.1.11). Catalysed by aspartate-semialdehyde dehydrogenase: asd (BF9343_0373).
Step 3: L-Aspartate 4-semialdehyde <=> L-Homoserine. L-Homoserine + NAD+ <=> L-Aspartate 4-semialdehyde + NADH + H+ (R01773, EC 1.1.1.3). Catalysed by bifunctional aspartokinase / homoserine dehydrogenase 1: thrA. Alternatively: L-Homoserine + NADP+ <=> L-Aspartate 4-semialdehyde + NADPH + H+ (R01775, EC 1.1.1.3). Catalysed by bifunctional aspartokinase / homoserine dehydrogenase 1: thrA.
Step 4: L-Homoserine => O-Phospho-L-homoserine. Reaction R01771. No gene is listed for this step.
Step 5: O-Phospho-L-homoserine => L-Threonine. O-Phospho-L-homoserine + H2O <=> L-Threonine + Orthophosphate (R01466, EC 4.2.3.1). Catalysed by threonine synthase: thrC (BF9343_0535).

## Further reactions
Glycine <=> L-Serine. 5,10-Methylenetetrahydrofolate + Glycine + H2O <=> Tetrahydrofolate + L-Serine (R00945, EC 2.1.2.1). Catalysed by glycine hydroxymethyltransferase: glyA (BF9343_2171).
L-Serine => Pyruvate. L-Serine <=> Pyruvate + Ammonia (R00220, EC 4.3.1.17). Catalysed by L-serine dehydratase: tdcG (BF9343_1155).
L-Threonine <=> Glycine. L-Threonine <=> Glycine + Acetaldehyde (R00751, EC 4.1.2.48). Catalysed by threonine aldolase: BF9343_3126.
Glycine <=> L-2-Amino-3-oxobutanoic acid. Acetyl-CoA + Glycine <=> CoA + L-2-Amino-3-oxobutanoic acid (R00371, EC 2.3.1.29). Catalysed by glycine C-acetyltransferase: BF9343_1945, kbl (BF9343_2777).
Glycine <=> L-Allothreonine. L-Allothreonine <=> Glycine + Acetaldehyde (R06171, EC 4.1.2.48). Catalysed by threonine aldolase: BF9343_3126.
L-Allothreonine => L-2-Amino-3-oxobutanoic acid. L-Allothreonine + NADP+ <=> L-2-Amino-3-oxobutanoic acid + NADPH + H+ (R10851, EC 1.1.1.381). Catalysed by 3-hydroxy acid dehydrogenase / malonic semialdehyde reductase: BF9343_1588.
L-Serine => Phosphatidylserine. CDP-diacylglycerol + L-Serine <=> CMP + Phosphatidylserine (R01800, EC 2.7.8.8). Catalysed by CDP-diacylglycerol---serine O-phosphatidyltransferase: BF9343_0607.
L-Serine => L-Tryptophan. L-Serine + Indoleglycerol phosphate <=> L-Tryptophan + D-Glyceraldehyde 3-phosphate + H2O (R02722, EC 4.2.1.20). Catalysed by tryptophan synthase alpha chain: trpA (BF9343_2595); tryptophan synthase beta chain: trpB (BF9343_2589); tryptophan synthase beta chain: trpB (BF9343_1133).
D-Glycerate <=> Hydroxypyruvate. D-Glycerate + NAD+ <=> Hydroxypyruvate + NADH + H+ (R01388, EC 1.1.1.29). Catalysed by glycerate dehydrogenase: BF9343_1861.
2-Phospho-D-glycerate <=> 3-Phospho-D-glycerate (R01518, EC 5.4.2.11, 5.4.2.12). Catalysed by 2,3-bisphosphoglycerate-dependent phosphoglycerate mutase: gpmA (BF9343_3005); 2,3-bisphosphoglycerate-independent phosphoglycerate mutase: gpmI (BF9343_0237); 2,3-bisphosphoglycerate-independent phosphoglycerate mutase: BF9343_0534.

## Modules complete in this genome
Serine biosynthesis, glycerate-3P => serine (M00020)
Glycine cleavage system (M00621)
